Nucleotide Salvage Pathway in Bacillus subtilis subsp. subtilis str. 168
Subsystem of ah1.chip10.200301_constrained (YahyaFarooqi/AntiGEM), a genome-scale metabolic model of Bacillus subtilis subsp. subtilis str. 168. It holds 30 reactions and 26 genes.
The model file names no subsystems; reactions are grouped by the subsystem or pathway that their identifiers have in BiGG, VMH, KEGG or MetaCyc, so a group may be only a fragment of its pathway.

1. Adenosine kinase, EC 2.7.1.74, 2.7.1.20
   Adenosine + ATP → ADP + AMP + H+  (cytosol)
   Genes: dck [BSU00140]
   Rhea 20827, 20824; KEGG R00185; MetaNetX MNXR95456 Closed in the default model.

2. Adenylate kinase, EC 2.7.4.3
   AMP + ATP → 2 ADP  (cytosol)
   Genes: adk [BSU01370]
   Rhea 12975, 12973; KEGG R00127; MetaNetX MNXR95450

3. ATP:cytidine 5'-phosphotransferase, EC 2.7.1.48, 2.7.1.213
   ATP + Cytidine → ADP + CMP + H+  (cytosol)
   Genes: udk [BSU27330]
   Rhea 24675, 24676; KEGG R00513; MetaNetX MNXR97041

4. Cytidylate kinase (CMP), EC 2.7.4.25, 2.7.4.14
   ATP + CMP → ADP + CDP  (cytosol)
   Genes: cmk [BSU22890]
   Rhea 11603, 11601; KEGG R00512; MetaNetX MNXR97047

5. Nucleoside-diphosphate kinase (ATP:CDP), EC 2.7.4.6
   ATP + CDP → ADP + CTP  (cytosol)
   Genes: ndk [BSU22730]
   Rhea 25240, 25239; KEGG R00570; MetaNetX MNXR101936

6. Ribonucleoside-diphosphate reductase (CDP), EC 1.17.4.1
   CDP + Reduced thioredoxin → DCDP + H2O + Oxidized thioredoxin  (cytosol)
   Genes: nrdE [BSU17380] and nrdF [BSU17390] and nrdI [BSU17370]
   KEGG R02024; MetaNetX MNXR104064

7. Nucleoside-diphosphate kinase (ATP:dCDP), EC 2.7.4.6
   ATP + DCDP → ADP + DCTP  (cytosol)
   Genes: ndk [BSU22730]
   Rhea 27678, 27681; KEGG R02326; MetaNetX MNXR101939

8. Deoxyguanylate kinase (dGMP:ATP), EC 2.7.4.13, 2.7.4.12, 2.7.4.8
   ATP + DGMP → ADP + DGDP  (cytosol)
   Genes: gmk [BSU15680]
   Rhea 12697, 12699; KEGG R02090; MetaNetX MNXR97320

9. Nucleoside-diphosphate kinase (ATP:dGDP), EC 2.7.4.6
   ATP + DGDP → ADP + DGTP  (cytosol)
   Genes: ndk [BSU22730]
   Rhea 27692, 27690; KEGG R01857; MetaNetX MNXR96118

10. Guanylate kinase (GMP:ATP), EC 2.7.4.8
   ATP + GMP → ADP + GDP  (cytosol)
   Genes: gmk [BSU15680]
   Rhea 20783, 20782; KEGG R00332; MetaNetX MNXR100144

11. Deoxyuridine kinase (ATP:Deoxyuridine), EC 2.7.1.145, 2.7.1.21
   ATP + Deoxyuridine → ADP + DUMP + H+  (cytosol)
   Genes: tdk [BSU37060]
   Rhea 28209, 28206; KEGG R02099; MetaNetX MNXR97817 Closed in the default model.

12. Thymidylate synthase, EC 2.1.1.45
   DUMP + 5,10-Methylenetetrahydrofolate → 7,8-Dihydrofolate + DTMP  (cytosol)
   Genes: thyA [BSU17680] or thyB [BSU21820]
   Rhea 12106, 12104; KEGG R02101; MetaNetX MNXR104889

13. DTMP kinase, EC 2.7.4.13, 2.7.4.12, 2.7.4.9
   ATP + DTMP → ADP + DTDP  (cytosol)
   Genes: tmk [BSU00280]
   Rhea 13520, 13518; KEGG R02094; MetaNetX MNXR97804

14. Nucleoside-diphosphate kinase (ATP:dTDP), EC 2.7.4.6
   ATP + DTDP → ADP + DTTP  (cytosol)
   Genes: ndk [BSU22730]
   Rhea 27682, 27684; KEGG R02093; MetaNetX MNXR101937

15. 5'-nucleotidase (dTMP), EC 3.1.3.35, 3.1.3.89, 3.1.3.5
   DTMP + H2O → Phosphate + Thymidine  (cytosol)
   Genes: yfkN [BSU07840]
   Rhea 11081, 11083; KEGG R01569; MetaNetX MNXR102035

16. Thymidine phosphorylase, EC 2.4.2.4, 2.4.2.2
   Phosphate + Thymidine → 2-Deoxy-D-ribose 1-phosphate + Thymine  (cytosol)
   Genes: pdp [BSU39400]
   Rhea 16040, 16038; KEGG R01570; MetaNetX MNXR104887

17. Purine-nucleoside phosphorylase (Deoxyguanosine), EC 2.4.2.1, 2.4.2.4
   2-Deoxy-D-ribose 1-phosphate + Guanine → Deoxyguanosine + Phosphate  (cytosol)
   Genes: deoD [BSU19630] or pupG [BSU23490]
   Rhea 27741, 27738; KEGG R01969; MetaNetX MNXR103346

18. Guanine phosphoribosyltransferase, EC 2.4.2.8, 2.4.2.7, 2.4.2.22
   GMP + Diphosphate → Guanine + 5-Phospho-alpha-D-ribose 1-diphosphate  (cytosol)
   Genes: hprT [BSU00680]
   Rhea 25427, 25426; KEGG R01229; MetaNetX MNXR100409

19. Xanthine phosphoribosyltransferase, EC 2.4.2.8, 2.4.2.22
   5-Phospho-alpha-D-ribose 1-diphosphate + Xanthine → Diphosphate + Xanthosine 5'-phosphate  (cytosol)
   Genes: xpt [BSU22070]
   Rhea 10800, 10803; KEGG R02142; MetaNetX MNXR105243 Closed in the default model.

20. Nucleoside-diphosphate kinase (ATP:GDP), EC 2.7.4.6
   ATP + GDP → ADP + GTP  (cytosol)
   Genes: ndk [BSU22730]
   Rhea 27689, 27686; KEGG R00330; MetaNetX MNXR96119

21. Nucleoside-diphosphate kinase (ATP:UDP), EC 2.7.4.6
   ATP + UDP → ADP + UTP  (cytosol)
   Genes: ndk [BSU22730]
   Rhea 25101, 25098; KEGG R00156; MetaNetX MNXR101935

22. Nicotinate-nucleotide adenylyltransferase, EC 2.7.7.18, 2.7.7.1
   ATP + H+ + Nicotinate D-ribonucleotide → Deamino-NAD+ + Diphosphate  (cytosol)
   Genes: nadD [BSU25640]
   Rhea 22863, 22861; KEGG R03005; MetaNetX MNXR101978

23. Ribonucleoside-diphosphate reductase (UDP), EC 1.17.4.1
   Reduced thioredoxin + UDP → DUDP + H2O + Oxidized thioredoxin  (cytosol)
   Genes: nrdE [BSU17380] and nrdF [BSU17390] and nrdI [BSU17370]
   KEGG R02018; MetaNetX MNXR104066

24. Uridine kinase  ATPUridine, EC 2.7.1.48, 2.7.1.213
   ATP + Uridine → ADP + H+ + UMP  (cytosol)
   Genes: udk [BSU27330]
   Rhea 16828, 16826; KEGG R00964; MetaNetX MNXR105162 Closed in the default model.

25. UMP kinase, EC 2.7.4.4, 2.7.4.22, 2.7.4.14
   ATP + UMP → ADP + UDP  (cytosol)
   Genes: cmk [BSU22890] or pyrH [BSU16510]
   Rhea 24400, 24402; KEGG R00158; MetaNetX MNXR105118

26. Hypoxanthine dehydrogenase, EC 1.17.1.4
   H2O + Hypoxanthine + NAD+ → H+ + NADH + Xanthine  (cytosol)
   Genes: pucC [BSU32490] or pucE [BSU32470] or pucA [BSU32510] or pucD [BSU32480] or pucB [BSU32500]
   Rhea 24671, 24672; KEGG R01768; MetaNetX MNXR100747 Closed in the default model.

27. Purine-nucleoside phosphorylase (Adenosine), EC 2.4.2.1
   Adenosine + Phosphate → Adenine + Alpha-D-Ribose 1-phosphate  (cytosol)
   Genes: pupG [BSU23490] or deoD [BSU19630]
   Rhea 27644, 27645; KEGG R01561; MetaNetX MNXR103343 Closed in the default model.

28. Purine-nucleoside phosphorylase (Deoxyadenosine), EC 2.4.2.1
   Deoxyadenosine + Phosphate → 2-Deoxy-D-ribose 1-phosphate + Adenine  (cytosol)
   Genes: deoD [BSU19630] or pupG [BSU23490]
   Rhea 27743, 27742; KEGG R02557; MetaNetX MNXR103344 Closed in the default model.

29. Ribonucleoside-diphosphate reductase (ADP), EC 1.17.4.1
   ADP + Reduced thioredoxin → DADP + H2O + Oxidized thioredoxin  (cytosol)
   Genes: nrdE [BSU17380] and nrdF [BSU17390] and nrdI [BSU17370]
   KEGG R02017; MetaNetX MNXR104060

30. Nucleoside-diphosphate kinase (ATP:dADP), EC 2.7.4.6
   ATP + DADP → ADP + DATP  (cytosol)
   Genes: ndk [BSU22730]
   Rhea 27675, 27674; KEGG R01137; MetaNetX MNXR101940